B_producta (DriesClose/Validation-PaRMMoSaHN): drosopterin and aurodrosopterin biosynthesis
Organism: an organism or community that the file does not name
6 reactions and 2 genes.

1. GTP 7,8-8,9-dihydrolase (rxn00299_c0), EC 3.5.4.16
   H2O + GTP -> 2 H+ + Formate + 7,8-Dihydroneopterin 3'-triphosphate  (cytosol)
   Genes: OCPOBL_25705
   KEGG R00424; MetaNetX MNXR100453

2. formamidopyrimidine nucleoside triphosphate amidohydrolase (rxn03419_c0), EC 3.5.4.16
   H2O + Formamidopyrimidine nucleoside triphosphate <-> H+ + Formate + 2,5-Diaminopyrimidine nucleoside triphosphate  (cytosol)
   Genes: OCPOBL_25705
   MetaNetX MNXR105382

3. 2,5-Diaminopyrimidine nucleoside triphosphate mutase (rxn03421_c0), EC 3.5.4.16
   2,5-Diaminopyrimidine nucleoside triphosphate <-> 2,5-Diamino-6-(5'-triphosphoryl-3',4'-trihydroxy-2'-oxopentyl)- amino-4-oxopyrimidine  (cytosol)
   Genes: OCPOBL_25705
   KEGG R05048; MetaNetX MNXR105383

4. 2-Amino-4-hydroxy-6-(erythro-1,2,3-trihydroxypropyl) dihydropteridine triphosphate hydrolase (rxn03174_c0), EC 3.5.4.16
   2,5-Diamino-6-(5'-triphosphoryl-3',4'-trihydroxy-2'-oxopentyl)- amino-4-oxopyrimidine -> H2O + 7,8-Dihydroneopterin 3'-triphosphate  (cytosol)
   Genes: OCPOBL_25705
   KEGG R04639; MetaNetX MNXR105370

5. GTP 8,9-hydrolase (rxn00302_c0), EC 3.5.4.16
   H2O + GTP -> H+ + Formamidopyrimidine nucleoside triphosphate  (cytosol)
   Genes: OCPOBL_25705
   MetaNetX MNXR105308

6. Guanine aminohydrolase (rxn01225_c0), EC 3.5.4.3
   H2O + H+ + Guanine -> NH3 + XAN  (cytosol)
   Genes: OCPOBL_03405
   KEGG R01676; MetaNetX MNXR100464

Genes: OCPOBL_25705, OCPOBL_03405